Rhodopseudomonas palustris CGA009 (jmcamza/biotech-strains-gems): Polyprenyl Metabolism
Organism: Rhodopseudomonas palustris CGA009
3 reactions and 2 genes.
The model file names no subsystems; reactions are grouped by the subsystem or pathway that their identifiers have in BiGG, VMH, KEGG or MetaCyc, so a group may be only a fragment of its pathway.

reaction | equation | compartment | EC | gene rule | PMID
Decaprenyl synthase | Farnesyl diphosphate + 7 Isopentenyl diphosphate -> 7 Diphosphate + All trans Decaprenyl diphosphate | cytosol | 2.5.1.91 | I8G32_RS15015 | -
Undecaprenyl-diphosphate synthase | Isopentenyl diphosphate + All trans Decaprenyl diphosphate -> Diphosphate + Undecaprenyl diphosphate | cytosol | - | I8G32_RS15015 | -
2C-methyl-D-erythritol 2,4 cyclodiphosphate dehydratase | 2-C-methyl-D-erythritol 2,4-cyclodiphosphate + H+ -> 1-hydroxy-2-methyl-2-(E)-butenyl 4-diphosphate + H2O | cytosol | - | ispG | -